One subsystem of GCA_000024945.1 (dienerlab/2026_strain_course), a genome-scale metabolic model of an organism or community that the file does not name: 11 reactions and 1 gene.

1. L-Aspartate:2-oxoglutarate aminotransferase, EC 2.6.1.1, 2.6.1.57, 2.6.1.27
   2-Oxoglutarate + L-Aspartate <-> L-Glutamate + Oxaloacetate  (cytosol)
   Genes: CP001820_1_133

2. L-Tryptophan:2-oxoglutarate aminotransferase, EC 2.6.1.1, 2.6.1.57, 2.6.1.27
   2-Oxoglutarate + L-Tryptophan <-> L-Glutamate + Indolepyruvate  (cytosol)
   Genes: CP001820_1_133

3. L-Phenylalanine:2-oxoglutarate aminotransferase, EC 2.6.1.1, 2.6.1.57, 2.6.1.27
   2-Oxoglutarate + L-Phenylalanine <-> L-Glutamate + Phenylpyruvate  (cytosol)
   Genes: CP001820_1_133

4. L-Tyrosine:2-oxoglutarate aminotransferase, EC 2.6.1.1, 2.6.1.57, 2.6.1.27
   2-Oxoglutarate + L-Tyrosine <-> L-Glutamate + p-hydroxyphenylpyruvate  (cytosol)
   Genes: CP001820_1_133

5. L-Cysteine:2-oxoglutarate aminotransferase, EC 2.6.1.1, 2.6.1.57, 2.6.1.27
   2-Oxoglutarate + L-Cysteine <-> L-Glutamate + Mercaptopyruvate  (cytosol)
   Genes: CP001820_1_133

6. L-Cysteate:2-oxoglutarate aminotransferase, EC 2.6.1.1, 2.6.1.57, 2.6.1.27
   2-Oxoglutarate + L-Cysteate <-> L-Glutamate + 3-Sulfopyruvate  (cytosol)
   Genes: CP001820_1_133

7. 3-Sulfino-L-alanine:2-oxoglutarate aminotransferase, EC 2.6.1.1, 2.6.1.57, 2.6.1.27
   2-Oxoglutarate + 3-Sulfinoalanine <-> L-Glutamate + 3-Sulfinopyruvate  (cytosol)
   Genes: CP001820_1_133

8. 5-Hydroxy-L-tryptophan:2-oxoglutarate aminotransferase, EC 2.6.1.1, 2.6.1.57, 2.6.1.27
   2-Oxoglutarate + 5-Hydroxy-L-tryptophan <-> L-Glutamate + 5-Hydroxyindolepyruvate  (cytosol)
   Genes: CP001820_1_133

9. 2-keto-4-methylthiobutyrate transamination, EC 2.6.1.1, 2.6.1.57, 2.6.1.27
   L-Glutamate + 4-methylthio 2-oxobutyrate <-> 2-Oxoglutarate + L-Methionine  (cytosol)
   Genes: CP001820_1_133

10. L-erythro-4-Hydroxyglutamate:2-oxoglutarate aminotransferase, EC 2.6.1.1, 2.6.1.57, 2.6.1.27
   2-Oxoglutarate + (2S,4R)-2-amino-4-hydroxypentanedioate <-> L-Glutamate + (2R)-2-hydroxy-4-oxopentanedioate  (cytosol)
   Genes: CP001820_1_133

11. L-arogenate:2-oxoglutarate aminotransferase, EC 2.6.1.1, 2.6.1.57, 2.6.1.27
   Oxaloacetate + Pretyrosine <-> L-Aspartate + Prephenate  (cytosol)
   Genes: CP001820_1_133

Subsystem: L-phenylalanine degradation VI (Stickland reaction)